Transport in Lactiplantibacillus plantarum WCFS1
Subsystem of iBT721_standlized (Lactobacillus_reuteri_MM41A_GEM), a genome-scale metabolic model of Lactiplantibacillus plantarum WCFS1. It holds 72 reactions and 105 genes.
The model file names no subsystems; reactions are grouped by the subsystem or pathway that their identifiers have in BiGG, VMH, KEGG or MetaCyc, so a group may be only a fragment of its pathway.

1. 2 methylbutanol transport (2MBOLt)
   2_methylbutanol [cytosol] ⇌ 2_methylbutanol [extracellular space]

2. 2 methylpropanal transport (2MPALt)
   2_methylpropanal [cytosol] ⇌ 2_methylpropanal [extracellular space]

3. 2 methylpropanol transport (2MPOLt)
   2_methylpropanol [cytosol] ⇌ 2_methylpropanol [extracellular space]

4. L 2 hydroxyisocaproate transport H symport (2HXICt)
   L 2 hydroxyisocaproate [cytosol] + proton [cytosol] ⇌ L 2 hydroxyisocaproate [extracellular space] + proton [extracellular space]

5. 3 methylbutanal transport (3MBALt)
   3_methylbutanal [cytosol] ⇌ 3_methylbutanal [extracellular space]

6. 3 methylbutanoic acid transport H symport (3MBAt6)
   proton [cytosol] + 3 methylbutanoic acid [cytosol] ⇌ 3 methylbutanoic acid [extracellular space] + proton [extracellular space]

7. 3 methylbutanol transport (3MBOLt)
   3_methylbutanol [cytosol] ⇌ 3_methylbutanol [extracellular space]

8. N acetylgalactosamine PTS (ACGALpts)
   N Acetyl D galactosamine [extracellular space] + Phosphoenolpyruvate [cytosol] → N-Acetyl-D-galactosamine 6-phosphate [cytosol] + pyruvate [cytosol]
   Genes: (lp_2647 and lp_2648 and lp_2649 and lp_2650) and lp_1273 and lp_1274

9. N Acetyl D glucosamine transport via PEPPyr PTS (ACGApts)
   N-Acetyl-D-glucosamine [extracellular space] + Phosphoenolpyruvate [cytosol] → N-Acetyl-D-glucosamine 6-phosphate [cytosol] + pyruvate [cytosol]
   Genes: (lp_2531 and lp_1273 and lp_1274) or (lp_2969 and lp_1273 and lp_1274)

10. R acetoin diffusion (ACTNdiff)
   (R)-Acetoin [extracellular space] ⇌ (R)-Acetoin [cytosol]

11. L asparagine transport in via proton symport (ASNt2r)
   L-Asparagine [extracellular space] + proton [extracellular space] → L-Asparagine [cytosol] + proton [cytosol]

12. L aspartate transport in via proton symport (ASPt2r)
   L-Aspartate [extracellular space] + proton [extracellular space] → L-Aspartate [cytosol] + proton [cytosol]

13. ATP synthase three protons for one ATP (ATPS3r)
   ADP [cytosol] + 3 proton [extracellular space] + hydrogenphosphate [cytosol] ⇌ ATP(4-) [cytosol] + H2O [cytosol] + 2 proton [cytosol]
   Genes: lp_2363 and lp_2364 and lp_2365 and lp_2366 and lp_2367 and lp_2368 and lp_2369 and lp_2370

14. 2 Aminoethyl phosphonate AEP transport via ABC system (AEPabc)
   2 Aminoethyl phosphonate [extracellular space] + ATP(4-) [cytosol] + H2O [cytosol] → 2 Aminoethyl phosphonate [cytosol] + ADP [cytosol] + proton [cytosol] + hydrogenphosphate [cytosol]
   Genes: (lp_0714 and lp_0715 and lp_0713) or (lp_0714 and lp_0715 and lp_0712)

15. choline transport via ABC system (CHLabc)
   ATP(4-) [cytosol] + Choline [extracellular space] + H2O [cytosol] → ADP [cytosol] + Choline [cytosol] + proton [cytosol] + hydrogenphosphate [cytosol]
   Genes: (lp_0367 and lp_0368) or (lp_1607 and lp_1608 and lp_1609 and lp_1610)

16. L glutamine transport via ABC system (GLNabc), EC 3.6.3.21
   ATP(4-) [cytosol] + L-Glutamine [extracellular space] + H2O [cytosol] → ADP [cytosol] + L-Glutamine [cytosol] + proton [cytosol] + hydrogenphosphate [cytosol]
   Genes: (lp_0802 and lp_0803) or (lp_2312 and lp_2313 and lp_2314) or (lp_2110 and lp_2111) or (lp_0878 and lp_0881 and lp_0882 and lp_0883)

17. glycine betaine transport via ABC system (GLYBabc)
   ATP(4-) [cytosol] + Glycine betaine [extracellular space] + H2O [cytosol] → ADP [cytosol] + Glycine betaine [cytosol] + proton [cytosol] + hydrogenphosphate [cytosol]
   Genes: (lp_0367 and lp_0368) or (lp_1607 and lp_1608 and lp_1609 and lp_1610)

18. Glycine betaine transport via proton symport, reversible (GLYBt2r)
   Glycine betaine [extracellular space] + proton [extracellular space] ⇌ Glycine betaine [cytosol] + proton [cytosol]
   Genes: lp_3324

19. L isoleucine transport via ABC system (ILEabc)
   ATP(4-) [cytosol] + H2O [cytosol] + L-Isoleucine [extracellular space] → ADP [cytosol] + proton [cytosol] + L-Isoleucine [cytosol] + hydrogenphosphate [cytosol]
   Genes: lp_2981 and lp_2982 and lp_2983 and lp_2984 and lp_2985

20. L-isoleucine reversible transport via proton symport (ILEt2r)
   proton [extracellular space] + L-Isoleucine [extracellular space] ⇌ proton [cytosol] + L-Isoleucine [cytosol]
   Genes: lp_3185 or lp_0399 or lp_2213 or lp_3466

21. L leucine transport via ABC system (LEUabc)
   ATP(4-) [cytosol] + H2O [cytosol] + L-Leucine [extracellular space] → ADP [cytosol] + proton [cytosol] + L-Leucine [cytosol] + hydrogenphosphate [cytosol]
   Genes: lp_2981 and lp_2982 and lp_2983 and lp_2984 and lp_2985

22. L-leucine reversible transport via proton symport (LEUt2r)
   proton [extracellular space] + L-Leucine [extracellular space] ⇌ proton [cytosol] + L-Leucine [cytosol]
   Genes: lp_3185 or lp_0399 or lp_2213 or lp_3466

23. maltose transport via ABC system (MALTabc), EC 3.6.3.19
   ATP(4-) [cytosol] + H2O [cytosol] + Maltose [extracellular space] → ADP [cytosol] + proton [cytosol] + Maltose [cytosol] + hydrogenphosphate [cytosol]
   Genes: (lp_0175 and lp_0176 and lp_0177 and lp_0178) or lp_0180

24. manganese transport via ABC system (MNabc), EC 3.6.3.35
   ATP(4-) [cytosol] + H2O [cytosol] + Mn2+ [extracellular space] → ADP [cytosol] + proton [cytosol] + Mn2+ [cytosol] + hydrogenphosphate [cytosol]
   Genes: lp_1919 or lp_1097 or lp_1096 or lp_1095

25. phosphate transport via ABC system (PIabc), EC 3.6.3.27
   ATP(4-) [cytosol] + H2O [cytosol] + hydrogenphosphate [extracellular space] → ADP [cytosol] + proton [cytosol] + 2 hydrogenphosphate [cytosol]
   Genes: lp_0733 and lp_0746 and lp_0747 and lp_0748 and lp_0749 and lp_0750 and lp_0751

26. putrescine transport via ABC system (PTRCabc), EC 3.6.3.31
   ATP(4-) [cytosol] + H2O [cytosol] + Putrescine [extracellular space] → ADP [cytosol] + proton [cytosol] + hydrogenphosphate [cytosol] + Putrescine [cytosol]
   Genes: lp_0318 and lp_0317 and lp_0316 and lp_0315

27. spermidine transport via ABC system (SPMDabc), EC 3.6.3.31
   ATP(4-) [cytosol] + H2O [cytosol] + Spermidine [extracellular space] → ADP [cytosol] + proton [cytosol] + hydrogenphosphate [cytosol] + Spermidine [cytosol]
   Genes: lp_0318 and lp_0317 and lp_0316 and lp_0315

28. thiamine transport via ABC system (THMabc)
   ATP(4-) [cytosol] + H2O [cytosol] + Thiamin [extracellular space] → ADP [cytosol] + proton [cytosol] + hydrogenphosphate [cytosol] + Thiamin [cytosol]

29. L valine transport via ABC system (VALabc)
   ATP(4-) [cytosol] + H2O [cytosol] + L-Valine [extracellular space] → ADP [cytosol] + proton [cytosol] + hydrogenphosphate [cytosol] + L-Valine [cytosol]
   Genes: lp_2981 and lp_2982 and lp_2983 and lp_2984 and lp_2985

30. L-valine reversible transport via proton symport (VALt2r)
   proton [extracellular space] + L-Valine [extracellular space] ⇌ proton [cytosol] + L-Valine [cytosol]

31. benzaldehyde transport (BZALt)
   Benzaldehyde [cytosol] ⇌ Benzaldehyde [extracellular space]

32. Dihydroxyacetone transport via facilitated diffusion (DHAt)
   Dihydroxyacetone [extracellular space] ⇌ Dihydroxyacetone [cytosol]
   Genes: lp_0171

33. diacetyl diffusion (DIACTt)
   Diacetyl [cytosol] ⇌ Diacetyl [extracellular space]

34. deoxyribose transport in via proton symporter (DRIBt2)
   Deoxyribose [extracellular space] + proton [extracellular space] → Deoxyribose [cytosol] + proton [cytosol]
   Genes: lp_0498

35. folate transport via proton simport (FOLt)
   Folate [extracellular space] + proton [extracellular space] ⇌ Folate [cytosol] + proton [cytosol]

36. formate transport in via proton symport (FORt2)
   Formate [extracellular space] + proton [extracellular space] ⇌ Formate [cytosol] + proton [cytosol]

37. D fructose transport via PEPPyr PTS (FRUpts)
   D-Fructose [extracellular space] + Phosphoenolpyruvate [cytosol] → D-Fructose 1-phosphate [cytosol] + pyruvate [cytosol]
   Genes: lp_2097 and lp_1273 and lp_1274

38. Galactitol transport via PEPPyr PTS (GALTpts)
   Galactitol [extracellular space] + Phosphoenolpyruvate [cytosol] → Galactitol 1-phosphate [cytosol] + pyruvate [cytosol]
   Genes: ((lp_3599 and lp_3600 and lp_3601) or (lp_3546 and lp_3547 and lp_3548)) and lp_1273 and lp_1274

39. D gluconate transport via proton symport reversible (GLCNt2ir)
   D_Gluconate [extracellular space] + proton [extracellular space] ⇌ D_Gluconate [cytosol] + proton [cytosol]
   Genes: lp_1249

40. D glucose transport via PEPPyr PTS (GLCpts)
   D-Glucose [extracellular space] + Phosphoenolpyruvate [cytosol] → D-Glucose 6-phosphate [cytosol] + pyruvate [cytosol]
   Genes: (lp_2531 and lp_1273 and lp_1274) or ((lp_3520 and lp_3522) and lp_1273 and lp_1274)

41. L glutamate transport in via proton symport (GLUt2r)
   L-Glutamate [extracellular space] + proton [extracellular space] → L-Glutamate [cytosol] + proton [cytosol]
   Genes: lp_2818

42. storagemobilisation of glycogen (GLYCOGEN_STORE)
   Glycogen [cytosol] ⇌ Glycogen [extracellular space]

43. glycerol transport via uniport facilitated diffusion (GLYCt1)
   Glycerol [extracellular space] → Glycerol [cytosol]
   Genes: lp_1175 or lp_3436 or lp_3463 or lp_0372

44. hydroxyphenyl lactate transport H symport (HPLACt6)
   R 3 4 Hydroxyphenyl lactate [cytosol] + proton [cytosol] ⇌ R 3 4 Hydroxyphenyl lactate [extracellular space] + proton [extracellular space]

45. imidazole lactate transport H symport (IMLACt6)
   proton [cytosol] + imidazole_lactate [cytosol] ⇌ proton [extracellular space] + imidazole_lactate [extracellular space]

46. inosine transport in via proton symport, reversible (INSt2)
   proton [extracellular space] + Inosine [extracellular space] ⇌ proton [cytosol] + Inosine [cytosol]

47. L-malate reversible transport via proton symport (MALt2r)
   proton [extracellular space] + L-Malate [extracellular space] ⇌ proton [cytosol] + L-Malate [cytosol]
   Genes: lp_2829 or lp_1119 or lp_0594

48. D mannose transport via PEPPyr PTS (MANpts)
   D-Mannose [extracellular space] + Phosphoenolpyruvate [cytosol] → D-Mannose 6-phosphate [cytosol] + pyruvate [cytosol]
   Genes: ((lp_0576 and lp_0577 and lp_0586 and lp_0587) or (lp_0575 and lp_0576 and lp_0577)) and lp_1273 and lp_1274

49. Methional transport (METHALt)
   Methional [cytosol] ⇌ Methional [extracellular space]

50. L methionine transport in via proton symport (METt2)
   proton [extracellular space] + L-Methionine [extracellular space] → proton [cytosol] + L-Methionine [cytosol]

51. mannitol transport via PEPPyr PTS (MNLpts)
   D-Mannitol [extracellular space] + Phosphoenolpyruvate [cytosol] → D-Mannitol 1-phosphate [cytosol] + pyruvate [cytosol]
   Genes: ((lp_0230 and lp_0232) and lp_1273 and lp_1274) or (lp_1273 and lp_1274)

52. ammonia transport via diffusion (NH3t)
   Ammonia [extracellular space] ⇌ Ammonia [cytosol]
   Genes: lp_0349

53. nitrite transport out via proton antiport (NO2t3)
   proton [extracellular space] + Nitrite [cytosol] → proton [cytosol] + Nitrite [extracellular space]
   Genes: lp_1481

54. pyridoxin transport via proton symport (PDXt2)
   proton [extracellular space] + Pyridoxine [extracellular space] → proton [cytosol] + Pyridoxine [cytosol]

55. phenylethylalcohol transport (PEAt)
   Phenylethyl_alcohol [cytosol] ⇌ Phenylethyl_alcohol [extracellular space]

56. Phenol transport (PHENt)
   Phenol [cytosol] ⇌ Phenol [extracellular space]

57. L-phenylalanine reversible transport via proton symport (PHEt2r)
   proton [extracellular space] + L-Phenylalanine [extracellular space] ⇌ proton [cytosol] + L-Phenylalanine [cytosol]

58. phenyl lactate diffusion (PHLACt)
   Phenyl_lactate [cytosol] → Phenyl_lactate [extracellular space]

59. pyridoxamine transport (PYDAMt)
   proton [extracellular space] + Pyridoxamine [extracellular space] ⇌ proton [cytosol] + Pyridoxamine [cytosol]

60. riboflavin transport in via proton symport (RIBFLVt2)
   proton [extracellular space] + Riboflavin [extracellular space] → proton [cytosol] + Riboflavin [cytosol]

61. L-serine reversible transport via proton symport (SERt2r)
   proton [extracellular space] + L-Serine [extracellular space] ⇌ proton [cytosol] + L-Serine [cytosol]
   Genes: lp_0502

62. sulfate transport inout via sodium symport (SO4t4)
   Sodium [extracellular space] + Sulfate [extracellular space] ⇌ Sodium [cytosol] + Sulfate [cytosol]
   Genes: lp_1385

63. sucrose transport via PEPPyr PTS (SUCpts)
   Phosphoenolpyruvate [cytosol] + Sucrose [extracellular space] → pyruvate [cytosol] + Sucrose 6-phosphate [cytosol]
   Genes: ((lp_0185 or lp_3219) and lp_1273 and lp_1274) or ((lp_3520 and lp_3522) and lp_1273 and lp_1274)

64. thymidine transport in via proton symport (THMDt2)
   proton [extracellular space] + Thymidine [extracellular space] → proton [cytosol] + Thymidine [cytosol]
   Genes: lp_3204

65. L threonine transport in via proton symport (THRt2r)
   proton [extracellular space] + L-Threonine [extracellular space] → proton [cytosol] + L-Threonine [cytosol]

66. trehalose transport via PEPPyr PTS (TREpts), EC 2.7.1.69
   Phosphoenolpyruvate [cytosol] + Trehalose [extracellular space] → pyruvate [cytosol] + alpha,alpha'-Trehalose 6-phosphate [cytosol]
   Genes: (lp_0264 and lp_0265) and lp_1273 and lp_1274

67. L-tryptophan reversible transport via proton symport (TRPt2r)
   proton [extracellular space] + L-Tryptophan [extracellular space] ⇌ proton [cytosol] + L-Tryptophan [cytosol]

68. L-tyrosine reversible transport via proton symport (TYRt2r)
   proton [extracellular space] + L-Tyrosine [extracellular space] ⇌ proton [cytosol] + L-Tyrosine [cytosol]

69. uracil transport in via proton symport (URAt2)
   proton [extracellular space] + Uracil [extracellular space] → proton [cytosol] + Uracil [cytosol]
   Genes: lp_2371

70. xanthine transport in via proton symport (XANt2)
   proton [extracellular space] + Xanthine [extracellular space] → proton [cytosol] + Xanthine [cytosol]
   Genes: lp_2710

71. histidehistamine antiporter (HISTAap)
   L-Histidine [cytosol] + histamium [extracellular space] ⇌ L-Histidine [extracellular space] + histamium [cytosol]

72. L histidine transport in via proton symport (HISt2r)
   proton [extracellular space] + L-Histidine [extracellular space] → proton [cytosol] + L-Histidine [cytosol]

Genes: lp_2647, lp_2648, lp_2649, lp_2650, lp_1273, lp_1274, lp_2531, lp_2969, lp_0714, lp_0715, lp_0713, lp_0712, lp_2363, lp_2364, lp_2365, lp_2366, lp_2367, lp_2368, lp_2369, lp_2370, lp_0367, lp_0368, lp_1607, lp_1608, lp_1609, lp_1610, lp_0171, lp_0498, lp_2097, lp_3599, lp_3600, lp_3601, lp_3546, lp_3547, lp_3548, lp_1249, lp_3520, lp_3522, lp_0802, lp_0803, lp_2312, lp_2313, lp_2314, lp_2110, lp_2111, lp_0878, lp_0881, lp_0882, lp_0883, lp_2818, lp_3324, lp_1175, lp_3436, lp_3463, lp_0372, lp_2981, lp_2982, lp_2983, lp_2984, lp_2985, lp_3185, lp_0399, lp_2213, lp_3466, lp_0175, lp_0176, lp_0177, lp_0178, lp_0180, lp_2829, lp_1119, lp_0594, lp_0576, lp_0577, lp_0586, lp_0587, lp_0575, lp_0230, lp_0232, lp_1919, lp_1097, lp_1096, lp_1095, lp_0349, lp_1481, lp_0733, lp_0746, lp_0747, lp_0748, lp_0749, lp_0750, lp_0751, lp_0318, lp_0317, lp_0316, lp_0315, lp_0502, lp_1385, lp_0185, lp_3219, lp_3204, lp_0264, lp_0265, lp_2371, lp_2710